Nucleotide metabolism - Exiguobacterium sp. AT1b
KEGG pathway eat01232
Organism: Exiguobacterium sp. AT1b (Prokaryotes > Bacteria > Bacilli > Exiguobacterium)
The steps and any description are KEGG's general ones. This genome's genes are matched to them by orthology.
Class: Pathway map

Deoxyribonucleotide biosynthesis, ADP/GDP/CDP/UDP => dATP/dGTP/dCTP/dUTP (module M00053, complete in this genome)
Step 1: ADP => dADP. dADP + Thioredoxin disulfide + H2O <=> Thioredoxin + ADP (R02017, EC 1.17.4.1). Catalysed by ribonucleoside-diphosphate reductase alpha chain: EAT1b_0756; ribonucleoside-diphosphate reductase beta chain: EAT1b_0758.
Step 2: dADP <=> dATP. ATP + dADP <=> ADP + dATP (R01137, EC 2.7.4.6). Catalysed by nucleoside-diphosphate kinase: EAT1b_2996.
Step 3: New starting compound: GDP => dGDP. dGDP + Thioredoxin disulfide + H2O <=> GDP + Thioredoxin (R02019, EC 1.17.4.1). Catalysed by ribonucleoside-diphosphate reductase alpha chain: EAT1b_0756; ribonucleoside-diphosphate reductase beta chain: EAT1b_0758.
Step 4: dGDP <=> dGTP. ATP + dGDP <=> ADP + dGTP (R01857, EC 2.7.4.6). Catalysed by nucleoside-diphosphate kinase: EAT1b_2996.
Step 5: New starting compound: CDP => dCDP. dCDP + Thioredoxin disulfide + H2O <=> Thioredoxin + CDP (R02024, EC 1.17.4.1). Catalysed by ribonucleoside-diphosphate reductase alpha chain: EAT1b_0756; ribonucleoside-diphosphate reductase beta chain: EAT1b_0758.
Step 6: dCDP <=> dCTP. ATP + dCDP <=> ADP + dCTP (R02326, EC 2.7.4.6). Catalysed by nucleoside-diphosphate kinase: EAT1b_2996.
Step 7: New starting compound: UDP <=> dUDP. dUDP + Thioredoxin disulfide + H2O <=> Thioredoxin + UDP (R02018, EC 1.17.4.1). Catalysed by ribonucleoside-diphosphate reductase alpha chain: EAT1b_0756; ribonucleoside-diphosphate reductase beta chain: EAT1b_0758.
Step 8: dUDP <=> dUTP. ATP + dUDP <=> ADP + dUTP (R02331, EC 2.7.4.6). Catalysed by nucleoside-diphosphate kinase: EAT1b_2996.

Guanine ribonucleotide biosynthesis, IMP => GDP,GTP (module M00050, complete in this genome)
Step 1: IMP => Xanthosine 5'-phosphate. IMP + NAD+ + H2O <=> Xanthosine 5'-phosphate + NADH + H+ (R01130, EC 1.1.1.205). Catalysed by IMP dehydrogenase: EAT1b_1723.
Step 2: Xanthosine 5'-phosphate => GMP. ATP + Xanthosine 5'-phosphate + Ammonia <=> AMP + Diphosphate + GMP (R01230, EC 6.3.5.2). Catalysed by GMP synthase (glutamine-hydrolysing): EAT1b_2218. Alternatively: ATP + Xanthosine 5'-phosphate + L-Glutamine + H2O <=> AMP + Diphosphate + GMP + L-Glutamate (R01231, EC 6.3.5.2). Catalysed by GMP synthase (glutamine-hydrolysing): EAT1b_2218.
Step 3: GMP <=> GDP. ATP + GMP <=> ADP + GDP (R00332, EC 2.7.4.8). Catalysed by guanylate kinase: EAT1b_2863.
Step 4: GDP <=> GTP. ATP + GDP <=> ADP + GTP (R00330, EC 2.7.4.6). Catalysed by nucleoside-diphosphate kinase: EAT1b_2996.

Pyrimidine ribonucleotide biosynthesis, UMP => UDP/UTP,CDP/CTP (module M00052, complete in this genome)
Step 1: UMP <=> UDP. ATP + UMP <=> ADP + UDP (R00158, EC 2.7.4.22). Catalysed by uridylate kinase: EAT1b_0166, EAT1b_2944.
Step 2: UDP <=> UTP. ATP + UDP <=> ADP + UTP (R00156, EC 2.7.4.6). Catalysed by nucleoside-diphosphate kinase: EAT1b_2996.
Step 3: UTP => CTP. ATP + UTP + Ammonia <=> ADP + Orthophosphate + CTP (R00571, EC 6.3.4.2). Catalysed by CTP synthase: EAT1b_1357. Alternatively: ATP + UTP + L-Glutamine + H2O <=> ADP + Orthophosphate + CTP + L-Glutamate (R00573, EC 6.3.4.2). Catalysed by CTP synthase: EAT1b_1357.
Step 4: CTP <=> CDP. ATP + CDP <=> ADP + CTP (R00570, EC 2.7.4.6). Catalysed by nucleoside-diphosphate kinase: EAT1b_2996.

Adenine ribonucleotide biosynthesis, IMP => ADP,ATP (module M00049, complete in this genome)
Step 1: IMP => N6-(1,2-Dicarboxyethyl)-AMP. GTP + IMP + L-Aspartate <=> GDP + Orthophosphate + N6-(1,2-Dicarboxyethyl)-AMP (R01135, EC 6.3.4.4). Catalysed by adenylosuccinate synthase: EAT1b_1751.
Step 2: N6-(1,2-Dicarboxyethyl)-AMP => AMP. N6-(1,2-Dicarboxyethyl)-AMP <=> Fumarate + AMP (R01083, EC 4.3.2.2). Catalysed by adenylosuccinate lyase: EAT1b_2225.
Step 3: AMP <=> ADP. ATP + AMP <=> 2 ADP (R00127, EC 2.7.4.3). Catalysed by adenylate kinase: EAT1b_1612.
Step 4: ADP <=> ATP. ATP + NDP <=> ADP + Nucleoside triphosphate (R00331, EC 2.7.4.6). Catalysed by nucleoside-diphosphate kinase: EAT1b_2996.

Pyrimidine deoxyribonucleotide biosynthesis, UDP => dTTP (module M00938, partly present)
Step 1: UDP <=> dUDP. Reaction R02018 (EAT1b_0756, EAT1b_0758), as in step 7 of module M00053.
Step 2: dUDP <=> dUTP. Reaction R02331 (EAT1b_2996), as in step 8 of module M00053.
Step 3: dUTP => dUMP. Reaction R02100. No gene is listed for this step.
Step 4: dUMP => dTMP. dUMP + 5,10-Methylenetetrahydrofolate <=> Dihydrofolate + dTMP (R02101, EC 2.1.1.45). Catalysed by thymidylate synthase: EAT1b_0141.
Step 5: dTMP => dTDP. ATP + dTMP <=> ADP + dTDP (R02094, EC 2.7.4.9). Catalysed by dTMP kinase: EAT1b_1706.
Step 6: dTDP <=> dTTP. ATP + dTDP <=> ADP + dTTP (R02093, EC 2.7.4.6). Catalysed by nucleoside-diphosphate kinase: EAT1b_2996.

Adenine ribonucleotide degradation, AMP => Urate (module M00958, partly present)
Step 1: AMP => IMP. Reaction R00181. No gene is listed for this step.
Step 2: IMP => Inosine. IMP + H2O <=> Inosine + Orthophosphate (R01126, EC 3.1.3.5). Catalysed by 5'-nucleotidase: EAT1b_0790.
Step 3: From the substrate of step 1: AMP => Adenosine. AMP + H2O <=> Adenosine + Orthophosphate (R00183, EC 3.1.3.5). Catalysed by 5'-nucleotidase: EAT1b_0790.
Step 4: Adenosine => Inosine. Adenosine + H2O <=> Inosine + Ammonia (R01560, EC 3.5.4.4). Catalysed by purine-nucleoside/S-methyl-5'-thioadenosine phosphorylase / adenosine deaminase: EAT1b_2841.
Step 5: Inosine <=> Hypoxanthine. Inosine + Orthophosphate <=> Hypoxanthine + alpha-D-Ribose 1-phosphate (R01863, EC 2.4.2.1). Catalysed by purine-nucleoside phosphorylase: EAT1b_0450; purine-nucleoside phosphorylase: EAT1b_2336; purine-nucleoside/S-methyl-5'-thioadenosine phosphorylase / adenosine deaminase: EAT1b_2841.
Step 6: Hypoxanthine => Xanthine. Reaction R01768 or R01769. No gene is listed for this step.
Step 7: Xanthine => Urate. Reaction R02103 or R02107. No gene is listed for this step.

Guanine ribonucleotide degradation, GMP => Urate (module M00959, partly present)
Step 1: GMP => Guanosine. GMP + H2O <=> Guanosine + Orthophosphate (R01227, EC 3.1.3.5). Catalysed by 5'-nucleotidase: EAT1b_0790.
Step 2: Guanosine <=> Guanine. Guanosine + Orthophosphate <=> Guanine + alpha-D-Ribose 1-phosphate (R02147, EC 2.4.2.1). Catalysed by purine-nucleoside phosphorylase: EAT1b_0450; purine-nucleoside phosphorylase: EAT1b_2336; purine-nucleoside/S-methyl-5'-thioadenosine phosphorylase / adenosine deaminase: EAT1b_2841.
Step 3: Guanine => Xanthine. Reaction R01676. No gene is listed for this step.
Step 4: Xanthine => Urate. Reaction R02103 or R02107. No gene is listed for this step.

Further reactions
  Adenine <=> AMP. AMP + Diphosphate <=> Adenine + 5-Phospho-alpha-D-ribose 1-diphosphate (R00190, EC 2.4.2.7). Catalysed by adenine phosphoribosyltransferase: EAT1b_2701.
  Adenine => Hypoxanthine. Adenine + H2O <=> Hypoxanthine + Ammonia (R01244, EC 3.5.4.2). Catalysed by adenine deaminase: EAT1b_2236, EAT1b_2271.
  Hypoxanthine => IMP. IMP + Diphosphate <=> Hypoxanthine + 5-Phospho-alpha-D-ribose 1-diphosphate (R01132, EC 2.4.2.8). Catalysed by hypoxanthine phosphoribosyltransferase: EAT1b_0531, EAT1b_1677.
  GMP => IMP. IMP + Ammonia + NADP+ <=> GMP + NADPH + H+ (R01134, EC 1.7.1.7). Catalysed by GMP reductase: EAT1b_1825.
  Deoxyguanosine => dGMP. ATP + Deoxyguanosine <=> ADP + dGMP (R01967, EC 2.7.1.113). Catalysed by deoxyguanosine kinase: EAT1b_1713.
  dGMP => Deoxyguanosine. dGMP + H2O <=> Deoxyguanosine + Orthophosphate (R01968, EC 3.1.3.5). Catalysed by 5'-nucleotidase: EAT1b_0790.
  Deoxyguanosine <=> Guanine. Deoxyguanosine + Orthophosphate <=> Guanine + 2-Deoxy-D-ribose 1-phosphate (R01969, EC 2.4.2.1). Catalysed by purine-nucleoside phosphorylase: EAT1b_0450; purine-nucleoside phosphorylase: EAT1b_2336.
  Guanine => GMP. GMP + Diphosphate <=> Guanine + 5-Phospho-alpha-D-ribose 1-diphosphate (R01229, EC 2.4.2.22, 2.4.2.8). Catalysed by hypoxanthine phosphoribosyltransferase: EAT1b_0531, EAT1b_1677; xanthine phosphoribosyltransferase: EAT1b_1976.
  dGMP <=> dGDP. ATP + dGMP <=> ADP + dGDP (R02090, EC 2.7.4.8). Catalysed by guanylate kinase: EAT1b_2863.
  Uracil => UMP. UMP + Diphosphate <=> Uracil + 5-Phospho-alpha-D-ribose 1-diphosphate (R00966, EC 2.4.2.9). Catalysed by uracil phosphoribosyltransferase: EAT1b_1318; pyrimidine operon attenuation protein / uracil phosphoribosyltransferase: EAT1b_2850.
  UMP => Uridine. UMP + H2O <=> Uridine + Orthophosphate (R00963, EC 3.1.3.5). Catalysed by 5'-nucleotidase: EAT1b_0790.
  Uridine => UMP. ATP + Uridine <=> ADP + UMP (R00964, EC 2.7.1.48). Catalysed by uridine kinase: EAT1b_2082, EAT1b_2342, EAT1b_2728.
  Uridine => UMP. GTP + Uridine <=> GDP + UMP (R00968, EC 2.7.1.48). Catalysed by uridine kinase: EAT1b_2082, EAT1b_2342, EAT1b_2728.
  Uridine <=> Uracil. Uridine + Orthophosphate <=> Uracil + alpha-D-Ribose 1-phosphate (R01876, EC 2.4.2.2). Catalysed by pyrimidine-nucleoside phosphorylase: EAT1b_0449.
  CMP => Cytidine. CMP + H2O <=> Cytidine + Orthophosphate (R00511, EC 3.1.3.5). Catalysed by 5'-nucleotidase: EAT1b_0790.
  Cytidine => CMP. ATP + Cytidine <=> ADP + CMP (R00513, EC 2.7.1.48). Catalysed by uridine kinase: EAT1b_2082, EAT1b_2342, EAT1b_2728.
  CMP <=> CDP. ATP + CMP <=> ADP + CDP (R00512, EC 2.7.4.25). Catalysed by CMP/dCMP kinase: EAT1b_2985.
  Cytidine => CMP. GTP + Cytidine <=> GDP + CMP (R00517, EC 2.7.1.48). Catalysed by uridine kinase: EAT1b_2082, EAT1b_2342, EAT1b_2728.
  Cytidine => Uridine. Cytidine + H2O <=> Uridine + Ammonia (R01878, EC 3.5.4.5). Catalysed by cytidine deaminase: EAT1b_1231, EAT1b_2389.
  Cytidine <=> Cytosine. Cytidine + Orthophosphate <=> Cytosine + alpha-D-Ribose 1-phosphate (R02296, EC 2.4.2.2). Catalysed by pyrimidine-nucleoside phosphorylase: EAT1b_0449.
  dCMP => dUMP. dCMP + H2O <=> dUMP + Ammonia (R01663, EC 3.5.4.12). Catalysed by dCMP deaminase: EAT1b_0078.
  dUMP => dUDP. ATP + dUMP <=> ADP + dUDP (R02098, EC 2.7.4.9). Catalysed by dTMP kinase: EAT1b_1706.
  dUMP => Deoxyuridine. dUMP + H2O <=> Deoxyuridine + Orthophosphate (R02102, EC 3.1.3.5). Catalysed by 5'-nucleotidase: EAT1b_0790.
  Deoxyuridine => dUMP. ATP + Deoxyuridine <=> ADP + dUMP (R02099, EC 2.7.1.21). Catalysed by thymidine kinase: EAT1b_1339.
  dCMP => Deoxycytidine. dCMP + H2O <=> Deoxycytidine + Orthophosphate (R01664, EC 3.1.3.5). Catalysed by 5'-nucleotidase: EAT1b_0790.
  Deoxycytidine => dCMP. ATP + Deoxycytidine <=> ADP + dCMP (R01666, EC 2.7.1.74). Catalysed by deoxyadenosine/deoxycytidine kinase: EAT1b_1714.
  dCMP <=> dCDP. ATP + dCMP <=> ADP + dCDP (R01665, EC 2.7.4.25). Catalysed by CMP/dCMP kinase: EAT1b_2985.
  Deoxycytidine => Deoxyuridine. Deoxycytidine + H2O <=> Deoxyuridine + Ammonia (R02485, EC 3.5.4.5). Catalysed by cytidine deaminase: EAT1b_1231, EAT1b_2389.
  dTMP => Thymidine. dTMP + H2O <=> Thymidine + Orthophosphate (R01569, EC 3.1.3.5). Catalysed by 5'-nucleotidase: EAT1b_0790.
  Thymidine => dTMP. ATP + Thymidine <=> ADP + dTMP (R01567, EC 2.7.1.21). Catalysed by thymidine kinase: EAT1b_1339.
  Thymidine <=> Thymine. Thymidine + Orthophosphate <=> Thymine + 2-Deoxy-D-ribose 1-phosphate (R01570, EC 2.4.2.2). Catalysed by pyrimidine-nucleoside phosphorylase: EAT1b_0449.
  Adenosine <=> Adenine. Adenosine + Orthophosphate <=> Adenine + alpha-D-Ribose 1-phosphate (R01561, EC 2.4.2.1). Catalysed by purine-nucleoside phosphorylase: EAT1b_0450; purine-nucleoside phosphorylase: EAT1b_2336; purine-nucleoside/S-methyl-5'-thioadenosine phosphorylase / adenosine deaminase: EAT1b_2841.
  Xanthine => Xanthosine 5'-phosphate. Xanthosine 5'-phosphate + Diphosphate <=> Xanthine + 5-Phospho-alpha-D-ribose 1-diphosphate (R02142, EC 2.4.2.22, 2.4.2.8). Catalysed by hypoxanthine phosphoribosyltransferase: EAT1b_0531, EAT1b_1677; xanthine phosphoribosyltransferase: EAT1b_1976.
  Xanthosine 5'-phosphate => Xanthosine. Xanthosine 5'-phosphate + H2O <=> Xanthosine + Orthophosphate (R02719, EC 3.1.3.5). Catalysed by 5'-nucleotidase: EAT1b_0790.
  Xanthosine <=> Xanthine. Xanthosine + Orthophosphate <=> Xanthine + alpha-D-Ribose 1-phosphate (R02297, EC 2.4.2.1). Catalysed by purine-nucleoside phosphorylase: EAT1b_0450; purine-nucleoside phosphorylase: EAT1b_2336.
  ATP => dATP. ATP + Formate <=> dATP + CO2 + H2O (R11634, EC 1.1.98.6). Catalysed by ribonucleoside-triphosphate reductase (formate): EAT1b_0112.
  GTP => dGTP. GTP + Formate <=> dGTP + CO2 + H2O (R11633, EC 1.1.98.6). Catalysed by ribonucleoside-triphosphate reductase (formate): EAT1b_0112.
  UTP => dUTP. UTP + Formate <=> dUTP + CO2 + H2O (R11635, EC 1.1.98.6). Catalysed by ribonucleoside-triphosphate reductase (formate): EAT1b_0112.
  CTP => dCTP. CTP + Formate <=> dCTP + CO2 + H2O (R11636, EC 1.1.98.6). Catalysed by ribonucleoside-triphosphate reductase (formate): EAT1b_0112.
  XTP => Xanthosine 5'-phosphate. XTP + H2O <=> Xanthosine 5'-phosphate + Diphosphate (R02720, EC 3.6.1.66). Catalysed by XTP/dITP diphosphohydrolase: EAT1b_2634.
  dIDP <=> dITP. ATP + dIDP <=> ADP + dITP (R03530, EC 2.7.4.6). Catalysed by nucleoside-diphosphate kinase: EAT1b_2996.
  dITP => 2'-Deoxyinosine 5'-phosphate. dITP + H2O <=> 2'-Deoxyinosine 5'-phosphate + Diphosphate (R03531, EC 3.6.1.66). Catalysed by XTP/dITP diphosphohydrolase: EAT1b_2634.
  2'-Deoxyinosine 5'-phosphate => Deoxyinosine. 2'-Deoxyinosine 5'-phosphate + H2O <=> Deoxyinosine + Orthophosphate (R12958, EC 3.1.3.5). Catalysed by 5'-nucleotidase: EAT1b_0790.
  Deoxyinosine <=> Hypoxanthine. Deoxyinosine + Orthophosphate <=> Hypoxanthine + 2-Deoxy-D-ribose 1-phosphate (R02748, EC 2.4.2.1). Catalysed by purine-nucleoside phosphorylase: EAT1b_0450; purine-nucleoside phosphorylase: EAT1b_2336.
  IDP <=> ITP. ATP + IDP <=> ADP + ITP (R00722, EC 2.7.4.6). Catalysed by nucleoside-diphosphate kinase: EAT1b_2996.
  dAMP <=> dADP. ATP + dAMP <=> ADP + dADP (R01547, EC 2.7.4.3). Catalysed by adenylate kinase: EAT1b_1612.
  dAMP => Deoxyadenosine. dAMP + H2O <=> Deoxyadenosine + Orthophosphate (R02088, EC 3.1.3.5). Catalysed by 5'-nucleotidase: EAT1b_0790.
  Deoxyadenosine => dAMP. ATP + Deoxyadenosine <=> ADP + dAMP (R02089, EC 2.7.1.76). Catalysed by deoxyadenosine/deoxycytidine kinase: EAT1b_1714.
  Deoxyadenosine <=> Adenine. Deoxyadenosine + Orthophosphate <=> Adenine + 2-Deoxy-D-ribose 1-phosphate (R02557, EC 2.4.2.1). Catalysed by purine-nucleoside phosphorylase: EAT1b_0450; purine-nucleoside phosphorylase: EAT1b_2336.

Modules complete in this genome
  Adenine ribonucleotide biosynthesis, IMP => ADP,ATP (M00049)
  Guanine ribonucleotide biosynthesis, IMP => GDP,GTP (M00050)
  Pyrimidine ribonucleotide biosynthesis, UMP => UDP/UTP,CDP/CTP (M00052)
  Deoxyribonucleotide biosynthesis, ADP/GDP/CDP/UDP => dATP/dGTP/dCTP/dUTP (M00053)
